Methane metabolism - Bacillus sp. WP8
KEGG pathway bacw00680
Organism: Bacillus sp. WP8 (Prokaryotes > Bacteria > Bacilli > Bacillus)
Derived from the reference map by orthology, which does not show that the pathway is active here.
Class: Metabolism > Energy metabolism

Methane is metabolized principally by methanotrophs and methanogens in the global carbon cycle. Methanotrophs consume methane as the only source of carbon, while methanogens produce methane as a metabolic byproduct. Methylotrophs, which are microorganisms that can obtain energy for growth by oxidizing one-carbon compounds, such as methanol and methane, are situated between methanotrophs and methanogens. Methanogens can obtain energy for growth by converting a limited number of substrates to methane under anaerobic conditions. Three types of methanogenic pathways are known: CO2 to methane, methanol to methane, and acetate to methane. Methanogens use 2-mercaptoethanesulfonate (CoM; coenzyme M) as the terminal methyl carrier in methanogenesis and have four enzymes for CoM biosynthesis. Coenzyme B-Coenzyme M heterodisulfide reductase (Hdr), requiring for the final reaction steps of methanogenic pathway, is divided into two types: cytoplasmic HdrABC in most methanogens and membrane-bound HdrED in Methanosarcina species. In methanotrophs and methyltrophs methane is oxidized to form formaldehyde, which is at the diverging point for further oxidation to CO2 for energy source and assimilation for biosynthesis. There are three pathways that convert formaldehyde to C2 or C3 compounds: serine pathway, ribulose monophosphate pathway, and xylulose monophosphate pathway. The first two pathways are found in prokaryotes and the third is found in yeast. As a special case of methylotrophs, various amines can be used as carbon sources in trimethylamine metabolism.

Formaldehyde assimilation, ribulose monophosphate pathway (module M00345, complete in this genome)
1) D-Ribulose 5-phosphate + Formaldehyde <=> D-arabino-Hex-3-ulose 6-phosphate (R05338, EC 4.1.2.43). Catalysed by 3-hexulose-6-phosphate synthase: QR42_11740.
2) D-arabino-Hex-3-ulose 6-phosphate <=> D-Fructose 6-phosphate (R05339, EC 5.3.1.27). Catalysed by 6-phospho-3-hexuloisomerase: QR42_11735.
3) D-Fructose 6-phosphate => D-Fructose 1,6-bisphosphate. ATP + D-Fructose 6-phosphate <=> ADP + D-Fructose 1,6-bisphosphate (R00756, EC 2.7.1.11). Catalysed by 6-phosphofructokinase 1: QR42_12920.
4) D-Fructose 1,6-bisphosphate <=> D-Glyceraldehyde 3-phosphate. D-Fructose 1,6-bisphosphate <=> Glycerone phosphate + D-Glyceraldehyde 3-phosphate (R01068, EC 4.1.2.13). Catalysed by fructose-bisphosphate aldolase, class II: QR42_16840.

Serine biosynthesis, glycerate-3P => serine (module M00020, complete in this genome)
1) 3-Phospho-D-glycerate => 3-Phosphonooxypyruvate. 3-Phospho-D-glycerate + NAD+ <=> 3-Phosphonooxypyruvate + NADH + H+ (R01513, EC 1.1.1.95). Catalysed by D-3-phosphoglycerate dehydrogenase / 2-oxoglutarate reductase: QR42_10330.
2) 3-Phosphonooxypyruvate => O-Phospho-L-serine. O-Phospho-L-serine + 2-Oxoglutarate <=> 3-Phosphonooxypyruvate + L-Glutamate (R04173, EC 2.6.1.52). Catalysed by phosphoserine aminotransferase: QR42_04950.
3) O-Phospho-L-serine => L-Serine. O-Phospho-L-serine + H2O <=> L-Serine + Orthophosphate (R00582, EC 3.1.3.3). Catalysed by phosphoserine phosphatase: QR42_12800.

Further reactions
Glycine => L-Serine. 5,10-Methylenetetrahydrofolate + Glycine + H2O <=> Tetrahydrofolate + L-Serine (R00945, EC 2.1.2.1). Catalysed by glycine hydroxymethyltransferase: QR42_02335, QR42_16740.
2-Phospho-D-glycerate <=> Phosphoenolpyruvate. 2-Phospho-D-glycerate <=> Phosphoenolpyruvate + H2O (R00658, EC 4.2.1.11). Catalysed by enolase 1/2/3: eno (QR42_15385).
Oxaloacetate => (S)-Malate. (S)-Malate + NAD+ <=> Oxaloacetate + NADH + H+ (R00342, EC 1.1.1.37). Catalysed by malate dehydrogenase: QR42_12885.
Acetate <=> Acetyl phosphate. ATP + Acetate <=> ADP + Acetyl phosphate (R00315, EC 2.7.2.1). Catalysed by acetate kinase: QR42_13005.
Acetyl phosphate <=> Acetyl-CoA. Acetyl-CoA + Orthophosphate <=> CoA + Acetyl phosphate (R00230, EC 2.3.1.8). Catalysed by phosphate acetyltransferase: eutD (QR42_17135).
Acetate <=> Acetyl-CoA. ATP + Acetate + CoA <=> AMP + Diphosphate + Acetyl-CoA (R00235, EC 6.2.1.1). Catalysed by acetyl-CoA synthetase: QR42_09060, QR42_13115, QR42_13195.
(2R)-3-Sulfolactate => 3-Sulfopyruvate. (2R)-3-Sulfolactate + NAD+ <=> 3-Sulfopyruvate + NADH + H+ (R07136, EC 1.1.1.37). Catalysed by malate dehydrogenase: QR42_12885.
D-Fructose 1,6-bisphosphate => D-Fructose 6-phosphate. D-Fructose 1,6-bisphosphate + H2O <=> D-Fructose 6-phosphate + Orthophosphate (R00762, EC 3.1.3.11). Catalysed by fructose-1,6-bisphosphatase II: glpX (QR42_16825).
L-Serine => 5,10-Methylenetetrahydromethanopterin. L-Serine + 5,6,7,8-Tetrahydromethanopterin <=> 5,10-Methylenetetrahydromethanopterin + Glycine + H2O (R09099, EC 2.1.2.1). Catalysed by glycine hydroxymethyltransferase: QR42_02335, QR42_16740.
2-Phospho-D-glycerate <=> 3-Phospho-D-glycerate (R01518, EC 5.4.2.11, 5.4.2.12). Catalysed by 2,3-bisphosphoglycerate-dependent phosphoglycerate mutase: QR42_04350; 2,3-bisphosphoglycerate-independent phosphoglycerate mutase: QR42_15390.
Formaldehyde => Formate. Formaldehyde + NAD+ + H2O <=> Formate + NADH + H+ (R00604, EC 1.2.1.46). Catalysed by glutathione-independent formaldehyde dehydrogenase: QR42_11945.
S-(Hydroxymethyl)glutathione => S-Formylglutathione. S-(Hydroxymethyl)glutathione + NAD+ <=> S-Formylglutathione + NADH + H+ (R06983, EC 1.1.1.284). Catalysed by S-(hydroxymethyl)glutathione dehydrogenase / alcohol dehydrogenase: QR42_01475.

Modules complete in this genome
Serine biosynthesis, glycerate-3P => serine (M00020)
Formaldehyde assimilation, ribulose monophosphate pathway (M00345)
